Path2Models BMID000000140722: Valine, leucine and isoleucine biosynthesis
Organism: Megasphaera elsdenii DSM 20460
24 reactions and 14 genes.
The model assigns no subsystems; reactions are grouped by the KEGG pathway of their KEGG reaction, so a group may be only a fragment of its pathway. Arrows are two-way because the pipeline did not curate directions.

1. R03898, EC 4.2.1.35
   H2O + citraconate(2-) <=> D-erythro-3-methylmalate(2-)  (intracellular)
   Genes: MELS_1520 or MELS_1521

2. (2R,3S)-3-methylmalate:NAD+ oxidoreductase, EC 1.1.1.85, 1.1.1.n5
   NADH(2-) + CO(2) + 2-oxobutanoate <=> D-erythro-3-methylmalate(2-) + NAD(+)  (intracellular)
   Genes: MELS_1522

3. 3-Isopropylmalate:NAD+ oxidoreductase, EC 1.1.1.85
   H(+) + NADH(2-) + (2S)-2-isopropyl-3-oxosuccinate(2-) <=> NAD(+) + (2R,3S)-3-isopropylmalate(2-)  (intracellular)
   Genes: MELS_1522

4. 3-Isopropylmalate hydro-lyase, EC 4.2.1.33
   (2R,3S)-3-isopropylmalate(2-) <=> 2-isopropylmaleate(2-) + H2O  (intracellular)
   Genes: MELS_1520 or MELS_1521

5. 2-Isopropylmalate hydro-lyase, EC 4.2.1.33
   (2S)-2-isopropylmalate(2-) <=> 2-isopropylmaleate(2-) + H2O  (intracellular)
   Genes: MELS_1520 or MELS_1521

6. L-leucine:NAD+ oxidoreductase (deaminating), EC 1.4.1.9
   H(+) + NADH(2-) + NH4(+) + 4-methyl-2-oxopentanoate <=> L-leucine zwitterion + H2O + NAD(+)  (intracellular)
   Genes: MELS_0586

7. L-Leucine:2-oxoglutarate aminotransferase, EC 2.6.1.42, 2.6.1.6, 2.6.1.67
   4-methyl-2-oxopentanoate + L-glutamate <=> L-leucine zwitterion + 2-oxoglutarate  (intracellular)
   Genes: MELS_0586

8. L-Valine:2-oxoglutarate aminotransferase, EC 2.6.1.42, 2.6.1.6
   3-methyl-2-oxobutanoate + L-glutamate <=> L-valine zwitterion + 2-oxoglutarate  (intracellular)
   Genes: MELS_0586

9. L-Isoleucine:2-oxoglutarate aminotransferase, EC 2.6.1.42, 2.6.1.67
   2-oxoglutarate + L-isoleucine zwitterion <=> (S)-3-methyl-2-oxovalerate + L-glutamate  (intracellular)
   Genes: MELS_0586

10. (R)-2,3-Dihydroxy-3-methylpentanoate hydro-lyase, EC 4.2.1.9
   H2O + (S)-3-methyl-2-oxovalerate <=> (2R,3R)-2,3-dihydroxy-3-methylpentanoate  (intracellular)
   Genes: MELS_0314

11. (R)-2,3-Dihydroxy-3-methylpentanoate:NADP+ oxidoreductase (isomerizing), EC 1.1.1.86
   H(+) + (R)-3-hydroxy-3-methyl-2-oxopentanoate + NADPH <=> (2R,3R)-2,3-dihydroxy-3-methylpentanoate + NADP(+)  (intracellular)
   Genes: MELS_0317 or MELS_0662

12. (R)-2,3-Dihydroxy-3-methylbutanoate:NADP+ oxidoreductase (isomerizing), EC 1.1.1.86
   H(+) + 3-hydroxy-3-methyl-2-oxobutanoate + NADPH <=> NADP(+) + 2,3-dihydroxy-3-methylbutanoate  (intracellular)
   Genes: MELS_0317 or MELS_0662

13. 2,3-Dihydroxy-3-methylbutanoate hydro-lyase, EC 4.2.1.9
   2,3-dihydroxy-3-methylbutanoate <=> H2O + 3-methyl-2-oxobutanoate  (intracellular)
   Genes: MELS_0314

14. acetyl-CoA:3-methyl-2-oxobutanoate C-acetyltransferase (thioester-hydrolysing, carboxymethyl-forming), EC 2.3.3.13, 4.1.3.12
   H2O + acetyl-CoA(4-) + 3-methyl-2-oxobutanoate <=> H(+) + CoA + (2S)-2-isopropylmalate(2-)  (intracellular)
   Genes: MELS_1519

15. L-Valine:pyruvate aminotransferase, EC 2.6.1.66
   3-methyl-2-oxobutanoate + L-alanine zwitterion <=> L-valine zwitterion + pyruvate  (intracellular)
   Genes: MELS_0586

16. pyruvate:2-oxobutanoate acetaldehydetransferase (decarboxylating), EC 2.2.1.6, 4.1.3.18
   H(+) + 2-oxobutanoate + pyruvate <=> (S)-2-hydroxy-2-ethyl-3-oxobutanoate + CO(2)  (intracellular)
   Genes: MELS_0315 or MELS_0316 or MELS_0660 or MELS_0661 or MELS_1133

17. (S)-2-Aceto-2-hydroxybutanoate:NADP+ oxidoreductase (isomerizing), EC 1.1.1.86, 5.4.99.3
   (S)-2-hydroxy-2-ethyl-3-oxobutanoate <=> (R)-3-hydroxy-3-methyl-2-oxopentanoate  (intracellular)
   Genes: MELS_0317 or MELS_0662

18. pyruvate:pyruvate acetaldehydetransferase (decarboxylating), EC 2.2.1.6, 4.1.3.18
   H(+) + 2 pyruvate <=> CO(2) + 2-acetyllactate  (intracellular)
   Genes: MELS_0315 or MELS_0316 or MELS_0660 or MELS_0661 or MELS_1133

19. 2-Acetolactate methylmutase, EC 1.1.1.86, 5.4.99.3
   3-hydroxy-3-methyl-2-oxobutanoate <=> 2-acetyllactate  (intracellular)
   Genes: MELS_0317 or MELS_0662

20. R01652, EC 1.1.1.85
   H(+) + (2S)-2-isopropyl-3-oxosuccinate(2-) <=> CO(2) + 4-methyl-2-oxopentanoate  (intracellular)
   Genes: MELS_1522

21. L-Valine:NAD+ oxidoreductase(deaminating), EC 1.4.1.23, 1.4.1.9
   H(+) + NADH(2-) + NH4(+) + 3-methyl-2-oxobutanoate <=> L-valine zwitterion + H2O + NAD(+)  (intracellular)
   Genes: MELS_0586

22. L-Isoleucine:NAD+ oxidoreductase(deaminating), EC 1.4.1.9
   H2O + L-isoleucine zwitterion + NAD(+) <=> H(+) + NADH(2-) + NH4(+) + (S)-3-methyl-2-oxovalerate  (intracellular)
   Genes: MELS_0586

23. L-threonine ammonia-lyase (2-oxobutanoate-forming), EC 4.3.1.19
   NH4(+) + 2-oxobutanoate <=> L-threonine zwitterion  (intracellular)
   Genes: MELS_1276

24. (R)-2-Methylmalate hydro-lyase, EC 4.2.1.35
   H2O + citraconate(2-) <=> D-citramalate(2-)  (intracellular)
   Genes: MELS_1520 or MELS_1521

Genes: MELS_1276, MELS_0586, MELS_1520, MELS_1521, MELS_1522, MELS_0317, MELS_0662, MELS_1519, MELS_0314, MELS_0315, MELS_0316, MELS_0660, MELS_0661, MELS_1133